Inorganic Ion Transport and Metabolism in Achromobacter xylosoxidans
Subsystem of Achromobacter xylosoxidans GCA_001298895.1 (cristalzucsd/Achromobacter_xylosoxidans), a genome-scale metabolic model of Achromobacter xylosoxidans. It holds 78 reactions and 52 genes.
The model file names no subsystems; reactions are grouped by the subsystem or pathway that their identifiers have in BiGG, VMH, KEGG or MetaCyc, so a group may be only a fragment of its pathway.

1. Hydrogen sulfide oxidation
   2 O2 + Hydrogen sulfide -> 2 H+ + Sulfate  (cytoplasm)
   MetaNetX MNXR100493

2. O2 transport via diffusion (periplasm)
   O2 [periplasm] <-> O2 [cytoplasm]
   Genes: none (spontaneous)
   MetaNetX MNXR102090

3. Enterochelin transport (secretion periplasm)
   H+ [periplasm] + Enterochelin [periplasm] -> H+ [cytoplasm] + Enterochelin [extracellular]
   Genes: G_CUI96360__46__1 [CUI96360.1]
   MetaNetX MNXR99548

4. Enterobactin Fe(III) binding (spontaneous)
   Iron (Fe3+) + Enterochelin -> Fe-enterobactin  (extracellular)
   Genes: none (spontaneous)
   MetaNetX MNXR99547

5. Cyanide sulfurtransferase (periplasmic), EC 2.8.1.1
   Hydrogen cyanide + Thiosulfate -> Thiocyanate + H+ + Sulfite  (periplasm)
   Genes: G_CUI54276__46__1 [CUI54276.1] or G_CUI75742__46__1 [CUI75742.1]
   Rhea 16883, 16884; KEGG R01931; MetaNetX MNXR138187

6. NO transport (diffusion)
   Nitric oxide [periplasm] <-> Nitric oxide [cytoplasm]
   Genes: none (spontaneous)
   MetaNetX MNXR101998

7. Nitrious oxide transport (diffusion)
   Nitrous oxide [periplasm] <-> Nitrous oxide [cytoplasm]
   Genes: none (spontaneous)
   MetaNetX MNXR101797

8. Ferrichrome Fe(III)-loading reaction (spontaneous)
   Ferrichrome minus Fe(III) + Iron (Fe3+) -> Ferrichrome  (extracellular)
   Genes: none (spontaneous)
   MetaNetX MNXR99536

9. Aerobactin Fe-loading reaction (spontaneous)
   Aerobactin minus Fe3 + Iron (Fe3+) -> Aerobactin  (extracellular)
   Genes: none (spontaneous)
   MetaNetX MNXR95928

10. Ferroxamine Fe3-loading reaction (spontaneous)
   Iron (Fe3+) + Ferroxamine minus Fe(3) -> Generic ferrioxamine-Fe-III  (extracellular)
   Genes: none (spontaneous)
   MetaNetX MNXR143101

11. Fe(III) hydroxamate Fe-loading reaction (spontaneaous)
   Iron (Fe3+) + Fe(III)hydoxamate, unloaded -> Fe(III)hydroxamate  (extracellular)
   Genes: none (spontaneous)
   MetaNetX MNXR99520

12. Coprogen Fe-loading reaction (spontaneaous)
   Coprogen unloaded (no Fe(III)) + Iron (Fe3+) -> Coprogen  (extracellular)
   Genes: none (spontaneous)
   MetaNetX MNXR96874

13. Sodium proton antiporter (H:NA is 2) (periplasm)
   2 H+ [periplasm] + Sodium [cytoplasm] -> 2 H+ [cytoplasm] + Sodium [periplasm]
   Genes: G_CUI91957__46__1 [CUI91957.1]
   Rhea 29252, 29251; MetaNetX MNXR101915

14. Ammonia reversible transport (periplasm)
   Ammonium [periplasm] <-> Ammonium [cytoplasm]
   Genes: G_CUJ11294__46__1 [CUJ11294.1]
   Rhea 28749, 28748; MetaNetX MNXR101950

15. Nitrate transport in via nitrite antiport (periplasm)
   Nitrate [periplasm] + Nitrite [cytoplasm] -> Nitrite [periplasm] + Nitrate [cytoplasm]
   Genes: G_CUI74690__46__1 [CUI74690.1] or G_CUI74704__46__1 [CUI74704.1]
   Rhea 28746, 28743; MetaNetX MNXR101995

16. Phosphate transport via ABC system (uptake, periplasm), EC 3.6.3.27
   ATP [cytoplasm] + H2O [cytoplasm] + Phosphate [periplasm] -> H+ [cytoplasm] + ADP [cytoplasm] + 2 Phosphate [cytoplasm]
   Genes: G_CUJ35199__46__1 [CUJ35199.1] and G_CUJ35227__46__1 [CUJ35227.1] and G_CUJ35217__46__1 [CUJ35217.1] and G_CUJ35183__46__1 [CUJ35183.1]
   Rhea 24441, 24442; MetaNetX MNXR102870

17. Tungstate transport via ABC system (periplasm), EC 3.6.3.55
   ATP [cytoplasm] + Tungstate [periplasm] + H2O [cytoplasm] -> H+ [cytoplasm] + ADP [cytoplasm] + Phosphate [cytoplasm] + Tungstate [cytoplasm]
   Genes: G_CUJ29832__46__1 [CUJ29832.1] and G_CUJ29815__46__1 [CUJ29815.1] and G_CUJ29795__46__1 [CUJ29795.1]
   Rhea 35030, 35028; MetaNetX MNXR104978

18. Molybdate transport via ABC system (periplasm), EC 3.6.3.29
   ATP [cytoplasm] + Molybdate [periplasm] + H2O [cytoplasm] -> H+ [cytoplasm] + ADP [cytoplasm] + Phosphate [cytoplasm] + Molybdate [cytoplasm]
   Genes: G_CUJ29832__46__1 [CUJ29832.1] and G_CUJ29815__46__1 [CUJ29815.1] and G_CUJ29795__46__1 [CUJ29795.1]
   Rhea 22020, 22023; MetaNetX MNXR101689

19. Magnesium (Mg+2) ABC transporter (ubtake, periplasm), EC 3.6.3.2
   ATP [cytoplasm] + Magnesium [periplasm] + H2O [cytoplasm] -> H+ [cytoplasm] + Magnesium [cytoplasm] + ADP [cytoplasm] + Phosphate [cytoplasm]
   Genes: G_CUJ04613__46__1 [CUJ04613.1]
   Rhea 10261, 10262; MetaNetX MNXR101505

20. Magnesium (Mg+2) transport in/out via proton antiport (periplasm)
   2 H+ [cytoplasm] + Magnesium [periplasm] <-> 2 H+ [periplasm] + Magnesium [cytoplasm]
   MetaNetX MNXR101508

21. SO2 transport via diffusion (periplasm)
   Sulfur dioxide [periplasm] <-> Sulfur dioxide [cytoplasm]
   Genes: none (spontaneous)
   MetaNetX MNXR104456

22. Sulfate transport in via proton symport (periplasm to cytoplasm)
   H+ [periplasm] + Sulfate [periplasm] -> H+ [cytoplasm] + Sulfate [cytoplasm]
   Rhea 28575, 28574; MetaNetX MNXR104466

23. Calcium / sodium antiporter (1:1)
   Sodium [periplasm] + Calcium [cytoplasm] <-> Calcium [periplasm] + Sodium [cytoplasm]
   Rhea 29258, 29256; MetaNetX MNXR96460

24. Magnesium (+2) transport in via diffusion
   Magnesium [periplasm] -> Magnesium [cytoplasm]
   Genes: G_CUJ20625__46__1 [CUJ20625.1]
   Rhea 29827, 29828; MetaNetX MNXR101507

25. Chloride transport out via proton antiport (2:1) (periplasm)
   H+ [cytoplasm] + 2 Chloride [periplasm] -> H+ [periplasm] + 2 Chloride [cytoplasm]
   Genes: G_CUJ25098__46__1 [CUJ25098.1]
   Rhea 29569, 29567; MetaNetX MNXR96796

26. Dicitrate Fe(III) binding (spontaneous)
   2 Citrate + Iron (Fe3+) -> Fe(III)dicitrate  (extracellular)
   Genes: none (spontaneous)

27. Selenatenate transport via ABC system (periplasm)
   ATP [cytoplasm] + Selenate [periplasm] + H2O [cytoplasm] -> H+ [cytoplasm] + ADP [cytoplasm] + Phosphate [cytoplasm] + Selenate [cytoplasm]
   Genes: G_CUI59428__46__1 [CUI59428.1] or G_CUI59440__46__1 [CUI59440.1]

28. Phosphate reversible transport via symport (periplasm)
   H+ [periplasm] + Phosphate [periplasm] -> H+ [cytoplasm] + Phosphate [cytoplasm]
   Genes: G_CUJ27154__46__1 [CUJ27154.1]
   Rhea 29939, 29941; MetaNetX MNXR102872

29. Chloride ion transport in via diffusion (periplasm)
   Chloride [periplasm] -> Chloride [cytoplasm]
   Genes: G_CUJ25098__46__1 [CUJ25098.1]

30. Phosphate export via facillated diffusion (periplasm)
   Phosphate [cytoplasm] -> Phosphate [periplasm]
   Genes: G_CUI54205__46__1 [CUI54205.1]

31. Thiosulfate transport via ABC system (periplasm), EC 3.6.3.25
   ATP [cytoplasm] + H2O [cytoplasm] + Thiosulfate [periplasm] -> H+ [cytoplasm] + ADP [cytoplasm] + Phosphate [cytoplasm] + Thiosulfate [cytoplasm]
   Genes: G_CUI53228__46__1 [CUI53228.1]
   Rhea 29872, 29873; MetaNetX MNXR104964

32. Sulfate transport via ABC system (periplasm), EC 3.6.3.25
   ATP [cytoplasm] + H2O [cytoplasm] + Sulfate [periplasm] -> H+ [cytoplasm] + ADP [cytoplasm] + Phosphate [cytoplasm] + Sulfate [cytoplasm]
   Genes: G_CUI53228__46__1 [CUI53228.1]
   Rhea 10192, 10193; MetaNetX MNXR104655

33. Aminoalkylphosphonate N-acetyltransferase
   Acetyl-CoA + Aminomethylphosphonate -> 2-N-acetamidomethylphosphonate + CoA  (cytoplasm)
   Genes: G_CUI67849__46__1 [CUI67849.1]

34. Ferric-dicitrate transport via ABC system (periplasm)
   ATP [cytoplasm] + H2O [cytoplasm] + Fe(III)hydroxamate [periplasm] -> H+ [cytoplasm] + ADP [cytoplasm] + Phosphate [cytoplasm] + Fe(III)hydroxamate [cytoplasm]
   Genes: G_CUJ37295__46__1 [CUJ37295.1] and G_CUI76148__46__1 [CUI76148.1]
   MetaNetX MNXR99519

35. Iron transport from ferric-dicitrate via ABC system (periplasm)
   ATP [cytoplasm] + H2O [cytoplasm] + Fe(III)dicitrate [periplasm] -> H+ [cytoplasm] + ADP [cytoplasm] + Phosphate [cytoplasm] + Iron (Fe3+) [cytoplasm] + 2 Citrate [cytoplasm]
   Genes: G_CUI76148__46__1 [CUI76148.1] and G_CUJ37295__46__1 [CUJ37295.1]
   MetaNetX MNXR99508

36. Copper (Cu +1) ABC transporter (periplasm), EC 3.6.3.54
   ATP [cytoplasm] + H2O [cytoplasm] + Cu+ [cytoplasm] -> H+ [cytoplasm] + ADP [cytoplasm] + Phosphate [cytoplasm] + Cu+ [periplasm]
   Genes: G_CUI65897__46__1 [CUI65897.1]
   Rhea 25795, 25794; MetaNetX MNXR96949

37. Mercury (Hg+2) ABC transporter (periplasm)
   Mercury charged 2 [cytoplasm] + ATP [cytoplasm] + H2O [cytoplasm] -> H+ [cytoplasm] + ADP [cytoplasm] + Phosphate [cytoplasm] + Mercury charged 2 [periplasm]
   Genes: G_CUI65897__46__1 [CUI65897.1]
   MetaNetX MNXR100623

38. Calcium (Ca+2) transport out via proton antiport (periplasm)
   H+ [periplasm] + Calcium [cytoplasm] -> Calcium [periplasm] + H+ [cytoplasm]
   Genes: G_CUI31681__46__1 [CUI31681.1]
   MetaNetX MNXR96437

39. Sodium transport out via proton antiport (cytoplasm to periplasm)
   H+ [periplasm] + Sodium [cytoplasm] -> H+ [cytoplasm] + Sodium [periplasm]
   Genes: G_CUI31681__46__1 [CUI31681.1]
   Rhea 29422, 29420; MetaNetX MNXR101803

40. Silver transport out via proton antiport
   H+ [extracellular] + Silver [cytoplasm] -> Silver [extracellular] + H+ [cytoplasm]
   Genes: G_CUI92912__46__1 [CUI92912.1] and G_CUJ28606__46__1 [CUJ28606.1] and G_CUI48087__46__1 [CUI48087.1]
   MetaNetX MNXR95620

41. 23dhbsz3 Fe III transport via ABC system periplasm
   ATP [cytoplasm] + H2O [cytoplasm] + 2-3-dihydroxybenzoylserine trimer-Fe-III [periplasm] -> H+ [cytoplasm] + ADP [cytoplasm] + Phosphate [cytoplasm] + 2-3-dihydroxybenzoylserine trimer-Fe-III [cytoplasm]
   Genes: G_CUJ37295__46__1 [CUJ37295.1] and G_CUI76148__46__1 [CUI76148.1] and G_CUI76159__46__1 [CUI76159.1] and G_CUI76175__46__1 [CUI76175.1]
   MetaNetX MNXR97371

42. Fe(III)-(2,3-dihydroxybenzoylserine)3 reductase via NADPH
   NADPH + 2 2-3-dihydroxybenzoylserine trimer-Fe-III -> 3 H+ + 2 Fe2+ + NADP+ + 2 2-3-dihydroxybenzoylserine trimer  (cytoplasm)
   Genes: G_CUI87578__46__1 [CUI87578.1]

43. Iron (Fe+2) transport out via proton antiport (periplasm)
   H+ [periplasm] + Fe2+ [cytoplasm] -> Fe2+ [periplasm] + H+ [cytoplasm]
   Genes: G_CUI72844__46__1 [CUI72844.1]
   Rhea 29441, 29439; MetaNetX MNXR99506

44. Ferroxidase, EC 1.16.3.1
   4 Fe2+ + 4 H+ + O2 -> 2 H2O + 4 Iron (Fe3+)  (periplasm)
   Genes: G_CUJ15585__46__1 [CUJ15585.1]
   Rhea 11437, 11149; KEGG R00078; MetaNetX MNXR99561

45. Iron (III) transport via ABC system (periplasm to cytoplasm), EC 3.6.3.30
   ATP [cytoplasm] + H2O [cytoplasm] + Iron (Fe3+) [periplasm] -> H+ [cytoplasm] + ADP [cytoplasm] + Phosphate [cytoplasm] + Iron (Fe3+) [cytoplasm]
   Rhea 12335, 12332; MetaNetX MNXR99525

46. Iron (II) transport in via proton symport (periplasm)
   Fe2+ [periplasm] + H+ [periplasm] -> H+ [cytoplasm] + Fe2+ [cytoplasm]
   Genes: G_CUI38903__46__1 [CUI38903.1]
   Rhea 29579, 29582; MetaNetX MNXR99501

47. Iron (+2) transport in via permease (no H+)
   Fe2+ [periplasm] -> Fe2+ [cytoplasm]
   Genes: G_CUI90732__46__1 [CUI90732.1]
   Rhea 28488, 28487; MetaNetX MNXR99505

48. Ferrichrome transport via ABC system (periplasm), EC 3.6.3.34
   ATP [cytoplasm] + Ferrichrome [periplasm] + H2O [cytoplasm] -> H+ [cytoplasm] + ADP [cytoplasm] + Phosphate [cytoplasm] + Ferrichrome [cytoplasm]
   Genes: G_CUJ37295__46__1 [CUJ37295.1] and G_CUI76148__46__1 [CUI76148.1] and G_CUI76159__46__1 [CUI76159.1]
   MetaNetX MNXR99535

49. Fe-enterobactin transport via ABC system (periplasm), EC 3.6.3.34
   ATP [cytoplasm] + H2O [cytoplasm] + Fe-enterobactin [periplasm] -> H+ [cytoplasm] + ADP [cytoplasm] + Phosphate [cytoplasm] + Fe-enterobactin [cytoplasm]
   Genes: (G_CUJ37295__46__1 [CUJ37295.1] and G_CUI76148__46__1 [CUI76148.1] and G_CUI76159__46__1 [CUI76159.1]) or G_CUI76175__46__1 [CUI76175.1]
   MetaNetX MNXR99546

50. Fe-enterobactin reduction via nadph
   NADPH + 2 Fe-enterobactin -> H+ + 2 Fe2+ + NADP+ + 2 Enterochelin  (cytoplasm)
   Genes: G_CUI87578__46__1 [CUI87578.1]

51. Mercury (Hg+2) transport out via proton antiport (periplasm)
   H+ [periplasm] + Mercury charged 2 [cytoplasm] -> H+ [cytoplasm] + Mercury charged 2 [periplasm]
   Genes: G_CUI72844__46__1 [CUI72844.1]
   MetaNetX MNXR100624

52. FMNH2-dependent monooxygenase, EC 1.14.14.5
   O2 + Isethionic acid + Reduced FMN -> H+ + Sulfite + H2O + FMN + Glycolaldehyde  (cytoplasm)
   Genes: G_CUI99601__46__1 [CUI99601.1]
   Rhea 29718, 29715; MetaNetX MNXR99485

53. FMNH2-dependent monooxygenase (ethanesulfonate)
   O2 + Reduced FMN + Ethanesulfonate -> H+ + Sulfite + H2O + FMN + Acetaldehyde  (cytoplasm)
   Genes: G_CUI99601__46__1 [CUI99601.1]
   Rhea 29730, 29727; MetaNetX MNXR99489

54. FMNH2-dependent monooxygenase (butanesulfonate), EC 1.14.14.5
   O2 + Butanesulfonate + Reduced FMN -> Butanal + H+ + Sulfite + H2O + FMN  (cytoplasm)
   Genes: G_CUI99601__46__1 [CUI99601.1]
   MetaNetX MNXR99491

55. FMNH2-dependent monooxygenase (sulfoacetate)
   O2 + Sulfoacetate + Reduced FMN -> H+ + Sulfite + Glyoxylate + H2O + FMN  (cytoplasm)
   Genes: G_CUI99601__46__1 [CUI99601.1]
   Rhea 29312, 29311; MetaNetX MNXR99495

56. FMNH2-dependent monooxygenase (methanesulfonate), EC 1.14.14.34, 1.14.14.5
   O2 + Reduced FMN + Methanesulfonate -> H+ + Formaldehyde + Sulfite + H2O + FMN  (cytoplasm)
   Genes: G_CUI99601__46__1 [CUI99601.1]
   Rhea 29307, 29309; KEGG R10206; MetaNetX MNXR99487

57. Ferric-dicitrate reductase via nadph
   2 Fe(III)dicitrate + NADPH -> H+ + 2 Fe2+ + NADP+ + 4 Citrate  (cytoplasm)
   Genes: G_CUI87578__46__1 [CUI87578.1]

58. Potassium transport in via proton symport (periplasm)
   H+ [periplasm] + Potassium [periplasm] -> H+ [cytoplasm] + Potassium [cytoplasm]
   Genes: G_CUJ22777__46__1 [CUJ22777.1] or G_CUJ22765__46__1 [CUJ22765.1]
   Rhea 28490, 28493; MetaNetX MNXR100951

59. Potassium transport out via proton antiport (periplasm)
   H+ [periplasm] + Potassium [cytoplasm] -> H+ [cytoplasm] + Potassium [periplasm]
   Genes: G_CUI31681__46__1 [CUI31681.1] or G_CUJ31850__46__1 [CUJ31850.1]
   Rhea 29470, 29467; MetaNetX MNXR100939

60. Potassium ABC transporter (periplasm), EC 3.6.3.10, 3.6.3.12
   ATP [cytoplasm] + H2O [cytoplasm] + Potassium [periplasm] -> H+ [cytoplasm] + ADP [cytoplasm] + Phosphate [cytoplasm] + Potassium [cytoplasm]
   Genes: G_CUJ05769__46__1 [CUJ05769.1] and G_CUJ05787__46__1 [CUJ05787.1] and (G_CUJ05832__46__1 [CUJ05832.1] or G_CUJ05832__46__1 [CUJ05832.1])
   Rhea 16777, 16778; MetaNetX MNXR100657

61. Nickel transport via ABC system (uptake, periplasm), EC 3.6.3.24
   ATP [cytoplasm] + Nickel [periplasm] + H2O [cytoplasm] -> H+ [cytoplasm] + Nickel [cytoplasm] + ADP [cytoplasm] + Phosphate [cytoplasm]
   Genes: G_CUJ04613__46__1 [CUJ04613.1]
   Rhea 15557, 15558; MetaNetX MNXR101959

62. Nickle (Ni+2) transport out via proton antiport (periplasm)
   Nickel [cytoplasm] + H+ [periplasm] -> H+ [cytoplasm] + Nickel [periplasm]
   Genes: G_CUI72844__46__1 [CUI72844.1] or G_CUI52615__46__1 [CUI52615.1]
   MetaNetX MNXR101956

63. Nickel (+2) transport in via permease (no H+)
   Nickel [periplasm] -> Nickel [cytoplasm]
   Genes: G_CUJ01745__46__1 [CUJ01745.1]
   Rhea 29833, 29831; MetaNetX MNXR101958

64. Nickle (Ni+2) ABC transporter (periplasm), EC 3.6.3.24
   Nickel [cytoplasm] + ATP [cytoplasm] + H2O [cytoplasm] -> H+ [cytoplasm] + ADP [cytoplasm] + Phosphate [cytoplasm] + Nickel [periplasm]
   Genes: G_CUI65897__46__1 [CUI65897.1]
   Rhea 15560, 15559; MetaNetX MNXR101955

65. Copper (Cu+2) ABC transporter (periplasm), EC 3.6.3.4
   ATP [cytoplasm] + Copper [cytoplasm] + H2O [cytoplasm] -> Copper [periplasm] + H+ [cytoplasm] + ADP [cytoplasm] + Phosphate [cytoplasm]
   Genes: G_CUI65897__46__1 [CUI65897.1] or G_CUI84305__46__1 [CUI84305.1] or G_CUJ48916__46__1 [CUJ48916.1] or G_CUJ48671__46__1 [CUJ48671.1]
   Rhea 10376, 10377; MetaNetX MNXR96950

66. Copper transport in via permease (no H+)
   Copper [periplasm] -> Copper [cytoplasm]
   Genes: G_CUI90732__46__1 [CUI90732.1]
   Rhea 28705, 28706; MetaNetX MNXR96951

67. Cadmium (Cd+2) ABC transporter (periplasm), EC 3.6.3.46, 3.6.3.3
   Cadmium [cytoplasm] + ATP [cytoplasm] + H2O [cytoplasm] -> H+ [cytoplasm] + Cadmium [periplasm] + ADP [cytoplasm] + Phosphate [cytoplasm]
   Genes: G_CUI84305__46__1 [CUI84305.1] or G_CUI65897__46__1 [CUI65897.1]
   Rhea 12134, 12135; MetaNetX MNXR96495

68. Cadmium (+2) transport in via permease (no H+)
   Cadmium [periplasm] -> Cadmium [cytoplasm]
   Genes: G_CUI90732__46__1 [CUI90732.1]
   Rhea 28709, 28708; MetaNetX MNXR96499

69. Cadmium (Cd+2) transport out via proton antiport (periplasm)
   Cadmium [cytoplasm] + H+ [periplasm] -> H+ [cytoplasm] + Cadmium [periplasm]
   Genes: G_CUI52615__46__1 [CUI52615.1]
   Rhea 28740, 28741; MetaNetX MNXR96497

70. Zinc transport in via permease (no H+)
   Zinc [periplasm] -> Zinc [cytoplasm]
   Genes: G_CUI90732__46__1 [CUI90732.1]
   Rhea 29353, 29351; MetaNetX MNXR105280

71. Zinc (Zn+2) transport out via proton antiport (periplasm)
   H+ [periplasm] + Zinc [cytoplasm] -> H+ [cytoplasm] + Zinc [periplasm]
   Genes: G_CUI52615__46__1 [CUI52615.1]
   Rhea 28842, 28840; MetaNetX MNXR105278

72. Zinc (Zn+2) transport via ABC system (periplasm), EC 3.6.3.5
   Zinc [periplasm] + ATP [cytoplasm] + H2O [cytoplasm] -> H+ [cytoplasm] + ADP [cytoplasm] + Phosphate [cytoplasm] + Zinc [cytoplasm]
   Genes: G_CUI92794__46__1 [CUI92794.1] and G_CUI92767__46__1 [CUI92767.1] and G_CUI92814__46__1 [CUI92814.1]
   Rhea 29796, 29798; MetaNetX MNXR105281

73. Zinc (Zn+2) ABC transporter, efflux (periplasm), EC 3.6.3.5
   Zinc [cytoplasm] + ATP [cytoplasm] + H2O [cytoplasm] -> H+ [cytoplasm] + ADP [cytoplasm] + Phosphate [cytoplasm] + Zinc [periplasm]
   Genes: G_CUI65897__46__1 [CUI65897.1]
   Rhea 20622, 20624; MetaNetX MNXR105277

74. Cobalt transport in via permease (no H+)
   Co2+ [periplasm] -> Co2+ [cytoplasm]
   Genes: G_CUJ01745__46__1 [CUJ01745.1]
   Rhea 28579, 28580; MetaNetX MNXR96821

75. Cobalt (Co+2) transport out via proton antiport (periplasm)
   H+ [periplasm] + Co2+ [cytoplasm] -> H+ [cytoplasm] + Co2+ [periplasm]
   Genes: G_CUI52615__46__1 [CUI52615.1]
   MetaNetX MNXR96820

76. Cobalt (Co+2) ABC transporter (periplasm)
   ATP [cytoplasm] + Co2+ [cytoplasm] + H2O [cytoplasm] -> H+ [cytoplasm] + ADP [cytoplasm] + Phosphate [cytoplasm] + Co2+ [periplasm]
   Genes: G_CUI65897__46__1 [CUI65897.1]
   Rhea 32782, 32779; MetaNetX MNXR96819

77. Manganese transport in via permease (no H+)
   Manganese [periplasm] -> Manganese [cytoplasm]
   Genes: G_CUI90732__46__1 [CUI90732.1]
   Rhea 28702, 28699; MetaNetX MNXR101670

78. Manganese (Mn+2) transport out via proton antiport (periplasm)
   Manganese [cytoplasm] + H+ [periplasm] -> H+ [cytoplasm] + Manganese [periplasm]
   Genes: G_CUI52615__46__1 [CUI52615.1]
   MetaNetX MNXR101669

Genes: G_CUJ22777__46__1, G_CUJ22765__46__1, G_CUI96360__46__1, G_CUI54276__46__1, G_CUI75742__46__1, G_CUJ15585__46__1, G_CUI38903__46__1, G_CUJ05769__46__1, G_CUJ05787__46__1, G_CUJ05832__46__1, G_CUI91957__46__1, G_CUJ11294__46__1, G_CUI74690__46__1, G_CUI74704__46__1, G_CUJ35199__46__1, G_CUJ35227__46__1, G_CUJ35217__46__1, G_CUJ35183__46__1, G_CUJ29832__46__1, G_CUJ29815__46__1, G_CUJ29795__46__1, G_CUJ04613__46__1, G_CUI65897__46__1, G_CUI84305__46__1, G_CUJ48916__46__1, G_CUJ48671__46__1, G_CUI31681__46__1, G_CUJ31850__46__1, G_CUI90732__46__1, G_CUJ01745__46__1, G_CUJ20625__46__1, G_CUJ25098__46__1, G_CUI59428__46__1, G_CUI59440__46__1, G_CUJ27154__46__1, G_CUI54205__46__1, G_CUI53228__46__1, G_CUI67849__46__1, G_CUI52615__46__1, G_CUI72844__46__1, G_CUJ37295__46__1, G_CUI76148__46__1, G_CUI92794__46__1, G_CUI92767__46__1, G_CUI92814__46__1, G_CUI92912__46__1, G_CUJ28606__46__1, G_CUI48087__46__1, G_CUI76159__46__1, G_CUI76175__46__1, G_CUI99601__46__1, G_CUI87578__46__1